1403336.3 (emmamglass/PATHGENN): Arginine and proline metabolism
Organism: Porphyromonas gingivalis AJW4
15 reactions and 14 genes.
The model file names no subsystems; reactions are grouped by the subsystem or pathway that their identifiers have in BiGG, VMH, KEGG or MetaCyc, so a group may be only a fragment of its pathway.
Identifiers like pgt:PGTDC60_2206 are KEGG genes, often of other species, which seem to stand in for this genome's matching genes.

- Ornithine + 2-Oxoglutarate <-> L-Glutamate5-semialdehyde + L-Glutamate in the cytosol. L-Ornithine:2-oxo-acid aminotransferase (EC 2.6.1.13), encoded by pgt:PGTDC60_2206.
- Acetyl-CoA + L-Glutamate -> N-Acetyl-L-glutamate + CoA + H+ in the cytosol. Amino-Acid N-Acetyltransferase (EC 2.3.1.1), encoded by arw:MB46_08615.
- H2O + NAD + L-Glutamate5-semialdehyde <-> NADH + L-Glutamate + 2 H+ in the cytosol. L-Glutamate 5-semialdehyde:NAD+ oxidoreductase (EC 1.2.1.88, 1.5.1.12), encoded by pgi:PG_1269.
- (2S,4R)-2-amino-4-hydroxypentanedioate + 2-Oxoglutarate <-> (2R)-2-hydroxy-4-oxopentanedioate + L-Glutamate in the cytosol. L-erythro-4-Hydroxyglutamate:2-oxoglutarate aminotransferase (EC 2.6.1.1, 2.6.1.23), encoded by metz:METMT2_0222.
- L-Arginine + H+ <-> CO2 + Agmatine in the cytosol. ARGDC (EC 4.1.1.19), encoded by pgi:PG_0903.
- Agmatine + H2O -> N-Carbamoylputrescine + NH3 in the cytosol. AGMATINE-DEIMINASE-RXN (EC 3.5.3.12), encoded by pgi:PG_1424 or pgi:PG_0144.
- N-Carbamoylputrescine + H2O + 2 H+ -> CO2 + NH3 + Putrescine in the cytosol. N-Carbamoylputrescine amidohydrolase (EC 3.5.1.53), encoded by pgi:PG_0143.
- Putrescine + Acetyl-CoA -> N-Acetylputrescine + CoA + H+ in the cytosol. Acetyl-Coa:Putrescine N-Acetyltransferase (EC 2.3.1.57), encoded by pgi:PG_1254.
- H2O + L-Arginine -> Citrulline + NH3 in the cytosol. ARGININE-DEIMINASE-RXN (EC 3.5.3.6), encoded by pgt:PGTDC60_0506.
- Creatinine + H2O + H+ <-> N-Methylhydantoin + NH3 in the cytosol. Creatinine iminohydrolase (EC 3.5.4.1, 3.5.4.21), encoded by loki:Lokiarch_40350.
- (2S)-2-amino-5-[(3-aminopropyl)amino]pentanoate + H+ -> Spermidine + CO2 in the cytosol. carboxyspermidine carboxy-lyase (spermidine-forming) (EC 4.1.1.-, 4.1.1.96), encoded by pgt:PGTDC60_0429.
- (2S)-2-amino-4-[(3-aminopropyl)amino]butanoate + H+ -> Bis(3-aminopropyl)amine + CO2 in the cytosol. carboxynorspermidine carboxy-lyase (norspermidine-forming) (EC 4.1.1.-, 4.1.1.96), encoded by pgt:PGTDC60_0429.
- 4-Hydroxy-L-glutamate + NADH + 2 H+ <-> L-4-Hydroxyglutamatesemialdehyde + H2O + NAD in the cytosol. L-erythro-4-Hydroxyglutamate:NAD+ oxidoreductase (EC 1.5.1.12, 1.5.99.8), encoded by pgi:PG_1269.
- 4-Guanidinobutanamide + H2O -> 4-Guanidinobutanoate + NH3 in the cytosol. 4-Guanidinobutanamide amidohydrolase (EC 3.5.1.4), encoded by lagg:B0E33_10030.
- Ornithine + Carbamoylphosphate -> Phosphate + H+ + Citrulline in the cytosol. Carbamoyl-phosphate:L-ornithine carbamoyltransferase (EC 2.1.3.3), encoded by csci:HDCHBGLK_00892.